C_beijerinckii_791 (DriesClose/Validation-PaRMMoSaHN): D-glucarate degradation I
Organism: an organism or community that the file does not name
3 reactions and 2 genes.

1. (R)-Glycerate:NAD+ oxidoreductase (rxn01280_c0), EC 1.1.1.60
   H+ + Tartronate semialdehyde + NADH -> NAD + Glycerate  (cytosol)
   Genes: HFBJIN_07310

2. ATP:(R)-glycerate 2-phosphotransferase (rxn08647_c0), EC 2.7.1.31
   ATP + Glycerate -> H+ + ADP + 2-Phospho-D-glycerate  (cytosol)
   Genes: HFBJIN_22815

3. (R)-Glycerate:NADP+ oxidoreductase (rxn01281_c0), EC 1.1.1.60
   H+ + Tartronate semialdehyde + NADPH -> NADP + Glycerate  (cytosol)
   Genes: HFBJIN_07310

Genes: HFBJIN_07310, HFBJIN_22815